Gut microbiome atlas model msp_0250: Ascorbate and aldarate metabolism
Organism: [Ruminococcus] lactaris (metagenomic species pangenome msp_0250)
3 reactions.
The model file names no subsystems; reactions are grouped by the subsystem or pathway that their identifiers have in BiGG, VMH, KEGG or MetaCyc, so a group may be only a fragment of its pathway.

reaction | equation | compartment | EC | gene rule | PMID
D-Glucuronolactone:NAD+ oxidoreductase | 2 H2O + NAD + Glucurone -> NADH + 3 H+ + D-Glucarate | cytosol | 1.2.1.3 | - | -
rxn07486 | L-Ascorbate + H+ + Protein N-pros-phosphohistidine -> Protein histidine + L-Ascorbate 6-phosphate | cytosol | 2.7.1.69 | - | -
rxn07489 | H2O + L-Galactose 1-phosphate -> Phosphate + H+ + L-Galactose | cytosol | 3.1.3.- | - | -